247156.8 (emmamglass/ProbioticsAndWomensHealth): Styrene degradation
Organism: Nocardia farcinica IFM 10152
7 reactions and 19 genes.
The model file names no subsystems; reactions are grouped by the subsystem or pathway that their identifiers have in BiGG, VMH, KEGG or MetaCyc, so a group may be only a fragment of its pathway.
Identifiers like htq:FRZ44_50710 are KEGG genes, often of other species, which seem to stand in for this genome's matching genes.

1. Nitrile hydratase, EC 4.2.1.84
   Vinyl cyanide + H2O <=> Acrylamide  (cytosol)
   Genes: htq:FRZ44_50710 or ptp:RCA23_c18230 or shy:SHJG_0832

2. Acrylamidase, EC 3.5.1.4
   H2O + Acrylamide => NH3 + Acrylate  (cytosol)
   Genes: nfa:NFA_33260 or nfa:NFA_28320 or nfa:NFA_7560 or nfr:ERS450000_02236 or lagg:B0E33_10030 or vei:Veis_0353 or mvq:MYVA_1393

3. rxn03799, EC 2.8.3.12
   Acrylate + Acetyl-CoA <=> Acetate + Acrylyl-CoA  (cytosol)
   Genes: nfr:ERS450000_03723 or ssan:NX02_14745 or nfa:NFA_35180 or nfa:NFA_35190

4. rxn03704, EC 1.13.11.2
   3-Vinylcatechol + O2 => 2-Hydroxy-6-oxoocta-2,4,7-trienoate + H+  (cytosol)
   Genes: nfa:NFA_30490 or hni:W911_01655 or nfr:ERS450000_01319

5. 2-Hydroxy-6-oxoocta-2,4,7-trienoate formylhydrolase, EC 3.7.1.9
   2-Hydroxy-6-oxoocta-2,4,7-trienoate + H2O => H+ + Acrylate + Oxopent-4-enoate  (cytosol)
   Genes: pat:Patl_0074

6. NIT2 (NITRILASE 2), EC 3.5.5.1
   NH3 + PACT => 2 H2O + H+ + Benzyl cyanide  (cytosol)
   Genes: nfa:NFA_32690

7. 2-phenylacetamide hydro-lyase (nitrile-forming), EC 4.2.1.84
   Benzyl cyanide + H2O <=> 2-Phenylacetamide  (cytosol)
   Genes: htq:FRZ44_50710 or ptp:RCA23_c18230 or shy:SHJG_0832